Tryptophan metabolism in Vibrio vulnificus (strain YJ016)
Subsystem of Path2Models BMID000000141316, a genome-scale metabolic model of Vibrio vulnificus (strain YJ016). It holds 10 reactions and 10 genes.
The model assigns no subsystems; reactions are grouped by the KEGG pathway of their KEGG reaction, so a group may be only a fragment of its pathway. Arrows are two-way because the pipeline did not curate directions.

1. (S)-3-Hydroxybutanoyl-CoA hydro-lyase (MNXR1863_i), EC 4.2.1.-, 4.2.1.116, 4.2.1.17, 4.2.1.55
   H2O + crotonoyl-CoA(4-) <=> (S)-3-hydroxybutanoyl-CoA(4-)  (intracellular)
   Genes: VV0029 or VV2440

2. (S)-3-Hydroxybutanoyl-CoA:NAD+ oxidoreductase (MNXR2899_i), EC 1.1.1.157, 1.1.1.211, 1.1.1.35
   H(+) + NADH(2-) + acetoacetyl-CoA(4-) <=> (S)-3-hydroxybutanoyl-CoA(4-) + NAD(+)  (intracellular)
   Genes: VV0029 or VV2440

3. 2-oxoadipate dehydrogenase complex (MNXR103_i), EC 1.2.1.52, 1.2.4.2, 1.8.1.4, 2.3.1.61
   CoA + 2-oxoadipate(2-) + NAD(+) <=> NADH(2-) + CO(2) + glutaryl-CoA(5-)  (intracellular)
   Genes: VV1032

4. Indole-3-acetaldehyde:NAD+ oxidoreductase (MNXR654_i), EC 1.2.1.3
   H2O + indole-3-acetaldehyde + NAD(+) <=> 2 H(+) + NADH(2-) + indole-3-acetate  (intracellular)
   Genes: VVA1341

5. 5-Hydroxyindoleacetaldehyde:NAD+ oxidoreductase (MNXR275_i), EC 1.2.1.3
   2 H(+) + NADH(2-) + (5-hydroxyindol-3-yl)acetate <=> (5-hydroxyindol-3-yl)acetaldehyde + H2O + NAD(+)  (intracellular)
   Genes: VVA1341

6. 5-hydroxyindoleacetaldehyde:oxygen oxidoreductase (MNXR274_i), EC 1.2.3.1
   H(+) + (5-hydroxyindol-3-yl)acetate + hydrogen peroxide <=> (5-hydroxyindol-3-yl)acetaldehyde + H2O + dioxygen  (intracellular)
   Genes: VVA1341

7. R02670 (MNXR46091_i), EC 1.11.1.21, 1.11.1.6
   2 H(+) + 2 hydrogen peroxide + 2 superoxide + Cinnavalininate <=> 2 3-hydroxyanthranilate + 4 dioxygen  (intracellular)
   Genes: VVA0294 or VV1506

8. Acetyl-CoA:acetyl-CoA C-acetyltransferase (MNXR341_i), EC 2.3.1.16, 2.3.1.9
   CoA + acetoacetyl-CoA(4-) <=> 2 acetyl-CoA(4-)  (intracellular)
   Genes: VVA1043 or VVA1210

9. L-tryptophan indole-lyase (deaminating; pyruvate-forming) (MNXR5136_i), EC 4.1.99.1
   H2O + L-tryptophan zwitterion <=> NH4(+) + pyruvate + indole  (intracellular)
   Genes: VVA1325 or MetaCyc_GJ9W_4725_MONOMER

10. R04293 (MNXR4558_i)
   H2O + quinolinate(2-) <=> cis,cis-2-amino-3-(3-oxoprop-1-enyl)but-2-enedioate  (intracellular)